Pyruvate metabolism in Staphylococcus aureus M0562
Subsystem of AGORA2 Staphylococcus aureus M0562, a genome-scale metabolic model of Staphylococcus aureus M0562, version 2.01. It holds 22 reactions and 26 genes.

1. aldehyde dehydrogenase (aminoacetaldehyde, nad[c]), EC 1.2.1.3
   Aminoacetaldehyde + H2O + NAD+ ⇌ Glycine + 2 H+ + NADH  (cytosol)
   Genes: UII_RS14295 or UII_RS13380
   MetaNetX MNXR27865

2. acetoin dehydrogenase, EC 1.1.1.5
   (R)-Acetoin + NAD+ → Diacetyl + H+ + NADH  (cytosol)
   Genes: UII_RS04410
   MetaNetX MNXR15024

3. 2-Oxogluterate synthase, EC 1.2.4.2, 1.8.1.4, 2.3.1.61
   CO2 + NADH + Succinyl-CoA → 2-Oxoglutarate + CoA + NAD+  (cytosol)
   Genes: UII_RS10655 or UII_RS10650
   MetaNetX MNXR595

4. alcohol dehydrogenase (glycerol), EC 1.1.1.1
   D-Glyceraldehyde + H+ + NADH ⇌ Glycerol + NAD+  (cytosol)
   Genes: UII_RS06690 or UII_RS04520
   MetaNetX MNXR68334

5. Dihydroxyacetone phosphotransferase, EC 2.7.1.121
   glycerone + Phosphoenolpyruvate → Dihydroxyacetone phosphate + Pyruvate  (cytosol)
   Genes: UII_RS06905 or UII_RS06905 or UII_RS06900 or UII_RS06895
   MetaNetX MNXR1539

6. D-Lactate Dehydrogenase, EC 1.1.1.28
   D-lactate + NAD+ ⇌ H+ + NADH + Pyruvate  (cytosol)
   Genes: UII_RS16440 or UII_RS16260
   Rhea 16372; KEGG R00704; MetaNetX MNXR101037

7. pyruvate formate lyase, EC 2.3.1.54
   CoA + Pyruvate → Acetyl-CoA + Formate  (cytosol)
   Genes: UII_RS04900 or UII_RS04905
   MetaNetX MNXR4175

8. acetaldehyde dehydrogenase (acetylating), EC 1.2.1.10
   Acetaldehyde + CoA + NAD+ ⇌ Acetyl-CoA + H+ + NADH  (cytosol)
   Genes: UII_RS04520
   MetaNetX MNXR353

9. Acetyl-CoA:carbon-dioxide ligase (ADP-forming), EC 6.4.1.2
   Acetyl-CoA + Carboxybiotin-carboxyl-carrier protein → Holocarboxylase (biotin covalent bound to Lys residue of apoC) + Malonyl-CoA  (cytosol)
   Genes: UII_RS12035 and UII_RS12030
   MetaNetX MNXR48676

10. phosphotransacetylase, EC 2.3.1.8
   Acetyl-CoA + phosphate ⇌ Acetyl phosphate + CoA  (cytosol)
   Genes: UII_RS06605
   MetaNetX MNXR4502

11. acetate kinase, EC 2.7.2.1
   Acetate + ATP ⇌ Acetyl phosphate + ADP  (cytosol)
   Genes: UII_RS12085
   MetaNetX MNXR390

12. acylphosphatase (2), EC 3.6.1.7
   Acetyl phosphate + H2O → Acetate + H+ + phosphate  (cytosol)
   Genes: UII_RS10610
   MetaNetX MNXR461

13. pyruvate oxidase, EC 1.2.2.2
   H2O + Pyruvate + Ubiquinone-8 → Acetate + CO2 + Ubiquinol-8  (cytosol)
   Genes: UII_RS16340 or UII_RS16340
   MetaNetX MNXR55841

14. pyruvate decarboxylase, EC 4.1.1.1
   H+ + Pyruvate → Acetaldehyde + CO2  (cytosol)
   Genes: UII_RS04715
   MetaNetX MNXR4550

15. Hydroxyacylglutathione Hydrolase, EC 3.1.2.6
   H2O + (R)-S-lactoylglutathionate(1-) → Reduced glutathione + H+ + D-lactate  (cytosol)
   Genes: UII_RS11290
   Rhea 25248; KEGG R01736; MetaNetX MNXR100353

16. D-Lactate dehydrogenase irreversible, EC 1.1.2.4, 1.1.2.5
   2 Ferricytochrome c + D-lactate → 2 Ferrocytochrome C + 2 H+ + Pyruvate  (cytosol)
   Genes: UII_RS16440 or UII_RS16260
   MetaNetX MNXR68632

17. D-lactate dehydrogenase, EC 1.1.2.4
   D-lactate + Ubiquinone-8 → Pyruvate + Ubiquinol-8  (cytosol)
   Genes: UII_RS16440 or UII_RS16260
   MetaNetX MNXR69308

18. Lactaldehyde Dehydrogenase, EC 1.2.1.22
   H2O + (S)-lactaldehyde + NAD+ → 2 H+ + L-lactate + NADH  (cytosol)
   Genes: UII_RS04615
   Rhea 14280; KEGG R01446; MetaNetX MNXR101018

19. L-Lactate dehydrogenase, irreversible
   2 Ferricytochrome c + L-lactate → 2 Ferrocytochrome C + 2 H+ + Pyruvate  (cytosol)
   Genes: UII_RS04975 or UII_RS16655

20. L-Lactate dehydrogenase (ubiquinone), EC 1.1.2.3
   L-lactate + Ubiquinone-8 → Pyruvate + Ubiquinol-8  (cytosol)
   Genes: UII_RS16655 or UII_RS04975
   MetaNetX MNXR55668

21. L-Lactate dehydrogenase (menaquinone), EC 1.1.2.3
   L-lactate + Menaquinone 8 → Menaquinol 8 + Pyruvate  (cytosol)
   Genes: UII_RS04975 or UII_RS16655
   MetaNetX MNXR69304

22. Malic Enzyme (NADP), EC 1.1.1.40
   L-malate + NADP+ → CO2 + NADPH + Pyruvate  (cytosol)
   Genes: UII_RS12040
   Rhea 18256; KEGG R00216; MetaNetX MNXR101443

Genes: UII_RS14295, UII_RS13380, UII_RS04520, UII_RS12035, UII_RS12030, UII_RS12085, UII_RS04410, UII_RS10610, UII_RS10655, UII_RS10650, UII_RS06690, UII_RS06905, UII_RS06900, UII_RS06895, UII_RS16440, UII_RS16260, UII_RS11290, UII_RS04615, UII_RS04975, UII_RS16655, UII_RS12040, UII_RS04900, UII_RS04905, UII_RS16340, UII_RS06605, UII_RS04715